A KEGG organism pathway
Organism: Candidatus Nanopelagicus limnae (Prokaryotes > Bacteria > Actinomycetota > Nanopelagicus)
Derived from the reference map by orthology, which does not show that the pathway is active here.

Reaction sequence 1
Step 1: UMP <=> UDP. ATP + UMP <=> ADP + UDP (R00158, EC 2.7.4.22). Catalysed by uridylate kinase: B1s21122_04505.
Step 2: UDP <=> UTP. ATP + UDP <=> ADP + UTP (R00156, EC 2.7.4.6). Catalysed by nucleoside-diphosphate kinase: B1s21122_04635.
Step 3: UTP => CTP. ATP + UTP + Ammonia <=> ADP + Orthophosphate + CTP (R00571, EC 6.3.4.2). Catalysed by CTP synthase: B1s21122_03435. Alternatively: ATP + UTP + L-Glutamine + H2O <=> ADP + Orthophosphate + CTP + L-Glutamate (R00573, EC 6.3.4.2). Catalysed by CTP synthase: B1s21122_03435.
Step 4: CTP <=> CDP. ATP + CDP <=> ADP + CTP (R00570, EC 2.7.4.6). Catalysed by nucleoside-diphosphate kinase: B1s21122_04635.

Reaction sequence 2
Step 1: IMP => N6-(1,2-Dicarboxyethyl)-AMP. GTP + IMP + L-Aspartate <=> GDP + Orthophosphate + N6-(1,2-Dicarboxyethyl)-AMP (R01135, EC 6.3.4.4). Catalysed by adenylosuccinate synthase: B1s21122_05965.
Step 2: N6-(1,2-Dicarboxyethyl)-AMP => AMP. N6-(1,2-Dicarboxyethyl)-AMP <=> Fumarate + AMP (R01083, EC 4.3.2.2). Catalysed by adenylosuccinate lyase: B1s21122_05960.
Step 3: AMP <=> ADP. ATP + AMP <=> 2 ADP (R00127, EC 2.7.4.3). Catalysed by adenylate kinase: B1s21122_00925.
Step 4: ADP <=> ATP. ATP + NDP <=> ADP + Nucleoside triphosphate (R00331, EC 2.7.4.6). Catalysed by nucleoside-diphosphate kinase: B1s21122_04635.

Reaction sequence 3
Step 1: ADP => dADP. dADP + Thioredoxin disulfide + H2O <=> Thioredoxin + ADP (R02017, EC 1.17.4.1). Catalysed by ribonucleoside-diphosphate reductase alpha chain: B1s21122_02355.
Step 2: dADP <=> dATP. ATP + dADP <=> ADP + dATP (R01137, EC 2.7.4.6). Catalysed by nucleoside-diphosphate kinase: B1s21122_04635.
Step 3: New starting compound: GDP => dGDP. dGDP + Thioredoxin disulfide + H2O <=> GDP + Thioredoxin (R02019, EC 1.17.4.1). Catalysed by ribonucleoside-diphosphate reductase alpha chain: B1s21122_02355.
Step 4: dGDP <=> dGTP. ATP + dGDP <=> ADP + dGTP (R01857, EC 2.7.4.6). Catalysed by nucleoside-diphosphate kinase: B1s21122_04635.
Step 5: New starting compound: CDP => dCDP. dCDP + Thioredoxin disulfide + H2O <=> Thioredoxin + CDP (R02024, EC 1.17.4.1). Catalysed by ribonucleoside-diphosphate reductase alpha chain: B1s21122_02355.
Step 6: dCDP <=> dCTP. ATP + dCDP <=> ADP + dCTP (R02326, EC 2.7.4.6). Catalysed by nucleoside-diphosphate kinase: B1s21122_04635.
Step 7: New starting compound: UDP <=> dUDP. dUDP + Thioredoxin disulfide + H2O <=> Thioredoxin + UDP (R02018, EC 1.17.4.1). Catalysed by ribonucleoside-diphosphate reductase alpha chain: B1s21122_02355.
Step 8: dUDP <=> dUTP. ATP + dUDP <=> ADP + dUTP (R02331, EC 2.7.4.6). Catalysed by nucleoside-diphosphate kinase: B1s21122_04635.

Reaction sequence 4
Step 1: UDP <=> dUDP. Reaction R02018 (B1s21122_02355), as in step 7 of reaction sequence 3.
Step 2: dUDP <=> dUTP. Reaction R02331 (B1s21122_04635), as in step 8 of reaction sequence 3.
Step 3: dUTP => dUMP. dUTP + H2O <=> dUMP + Diphosphate (R02100, EC 3.6.1.23). Catalysed by dUTP diphosphatase: B1s21122_02480.
Step 4: dUMP => dTMP. 5,10-Methylenetetrahydrofolate + dUMP + NADPH + H+ <=> Tetrahydrofolate + dTMP + NADP+ (R06613, EC 2.1.1.148). Catalysed by thymidylate synthase (FAD): B1s21122_04345.
Step 5: dTMP => dTDP. ATP + dTMP <=> ADP + dTDP (R02094, EC 2.7.4.9). Catalysed by dTMP kinase: B1s21122_00345.
Step 6: dTDP <=> dTTP. ATP + dTDP <=> ADP + dTTP (R02093, EC 2.7.4.6). Catalysed by nucleoside-diphosphate kinase: B1s21122_04635.

Reaction sequence 5 (genes listed for only part of it)
Step 1: IMP => Xanthosine 5'-phosphate. IMP + NAD+ + H2O <=> Xanthosine 5'-phosphate + NADH + H+ (R01130, EC 1.1.1.205). Catalysed by IMP dehydrogenase: B1s21122_01060.
Step 2: Xanthosine 5'-phosphate => GMP. Reaction R01230 or R01231. No gene is listed for this step.
Step 3: GMP <=> GDP. ATP + GMP <=> ADP + GDP (R00332, EC 2.7.4.8). Catalysed by guanylate kinase: B1s21122_03160.
Step 4: GDP <=> GTP. ATP + GDP <=> ADP + GTP (R00330, EC 2.7.4.6). Catalysed by nucleoside-diphosphate kinase: B1s21122_04635.

Further reactions
- Adenosine => Inosine. Adenosine + H2O <=> Inosine + Ammonia (R01560, EC 3.5.4.4). Catalysed by adenosine deaminase: B1s21122_01165; purine-nucleoside/S-methyl-5'-thioadenosine phosphorylase / adenosine deaminase: B1s21122_03790.
- Inosine <=> Hypoxanthine. Inosine + Orthophosphate <=> Hypoxanthine + alpha-D-Ribose 1-phosphate (R01863, EC 2.4.2.1). Catalysed by purine-nucleoside phosphorylase: B1s21122_01190; purine-nucleoside/S-methyl-5'-thioadenosine phosphorylase / adenosine deaminase: B1s21122_03790.
- Guanosine <=> Guanine. Guanosine + Orthophosphate <=> Guanine + alpha-D-Ribose 1-phosphate (R02147, EC 2.4.2.1). Catalysed by purine-nucleoside phosphorylase: B1s21122_01190; purine-nucleoside/S-methyl-5'-thioadenosine phosphorylase / adenosine deaminase: B1s21122_03790.
- Adenine <=> AMP. AMP + Diphosphate <=> Adenine + 5-Phospho-alpha-D-ribose 1-diphosphate (R00190, EC 2.4.2.7). Catalysed by adenine phosphoribosyltransferase: B1s21122_03250.
- Hypoxanthine => IMP. IMP + Diphosphate <=> Hypoxanthine + 5-Phospho-alpha-D-ribose 1-diphosphate (R01132, EC 2.4.2.8). Catalysed by hypoxanthine phosphoribosyltransferase: hpt (B1s21122_00425).
- GMP => IMP. IMP + Ammonia + NADP+ <=> GMP + NADPH + H+ (R01134, EC 1.7.1.7). Catalysed by GMP reductase: B1s21122_00370.
- dGTP => Deoxyguanosine. dGTP + H2O <=> Deoxyguanosine + Triphosphate (R01856, EC 3.1.5.1). Catalysed by dGTPase: B1s21122_01820.
- Deoxyguanosine <=> Guanine. Deoxyguanosine + Orthophosphate <=> Guanine + 2-Deoxy-D-ribose 1-phosphate (R01969, EC 2.4.2.1). Catalysed by purine-nucleoside phosphorylase: B1s21122_01190.
- Guanine => GMP. GMP + Diphosphate <=> Guanine + 5-Phospho-alpha-D-ribose 1-diphosphate (R01229, EC 2.4.2.8). Catalysed by hypoxanthine phosphoribosyltransferase: hpt.
- dGMP <=> dGDP. ATP + dGMP <=> ADP + dGDP (R02090, EC 2.7.4.8). Catalysed by guanylate kinase: B1s21122_03160.
- Uracil => UMP. UMP + Diphosphate <=> Uracil + 5-Phospho-alpha-D-ribose 1-diphosphate (R00966, EC 2.4.2.9). Catalysed by uracil phosphoribosyltransferase: B1s21122_06080; pyrimidine operon attenuation protein / uracil phosphoribosyltransferase: B1s21122_03120.
- Cytidine => Uridine. Cytidine + H2O <=> Uridine + Ammonia (R01878, EC 3.5.4.5). Catalysed by cytidine deaminase: B1s21122_01155.
- dUMP => dUDP. ATP + dUMP <=> ADP + dUDP (R02098, EC 2.7.4.9). Catalysed by dTMP kinase: B1s21122_00345.
- Deoxyuridine => dUMP. ATP + Deoxyuridine <=> ADP + dUMP (R02099, EC 2.7.1.21). Catalysed by thymidine kinase: B1s21122_03245.
- Deoxycytidine => Deoxyuridine. Deoxycytidine + H2O <=> Deoxyuridine + Ammonia (R02485, EC 3.5.4.5). Catalysed by cytidine deaminase: B1s21122_01155.
- dCTP => dUTP. dCTP + H2O <=> dUTP + Ammonia (R02325, EC 3.5.4.13). Catalysed by dCTP deaminase: B1s21122_00275.
- Thymidine => dTMP. ATP + Thymidine <=> ADP + dTMP (R01567, EC 2.7.1.21). Catalysed by thymidine kinase: B1s21122_03245.
- Thymidine <=> Thymine. Thymidine + Orthophosphate <=> Thymine + 2-Deoxy-D-ribose 1-phosphate (R01570, EC 2.4.2.4). Catalysed by thymidine phosphorylase: B1s21122_01160.
- dTTP => dTMP. dTTP + H2O <=> dTMP + Diphosphate (R11323, EC 3.6.1.-). Catalysed by nucleoside triphosphate pyrophosphatase: B1s21122_01195.
- Adenosine <=> AMP. ATP + Adenosine <=> ADP + AMP (R00185, EC 2.7.1.20). Catalysed by adenosine kinase: B1s21122_02740.
- Adenosine <=> Adenine. Adenosine + Orthophosphate <=> Adenine + alpha-D-Ribose 1-phosphate (R01561, EC 2.4.2.1). Catalysed by purine-nucleoside phosphorylase: B1s21122_01190; purine-nucleoside/S-methyl-5'-thioadenosine phosphorylase / adenosine deaminase: B1s21122_03790.
- Xanthine => Xanthosine 5'-phosphate. Xanthosine 5'-phosphate + Diphosphate <=> Xanthine + 5-Phospho-alpha-D-ribose 1-diphosphate (R02142, EC 2.4.2.8). Catalysed by hypoxanthine phosphoribosyltransferase: hpt.
- Xanthosine <=> Xanthine. Xanthosine + Orthophosphate <=> Xanthine + alpha-D-Ribose 1-phosphate (R02297, EC 2.4.2.1). Catalysed by purine-nucleoside phosphorylase: B1s21122_01190.
- UTP => UMP. UTP + H2O <=> UMP + Diphosphate (R00662, EC 3.6.1.-). Catalysed by nucleoside triphosphate pyrophosphatase: B1s21122_01195.
- CTP => CMP. CTP + H2O <=> CMP + Diphosphate (R00515, EC 3.6.1.-). Catalysed by nucleoside triphosphate pyrophosphatase: B1s21122_01195.
- XTP => Xanthosine 5'-phosphate. XTP + H2O <=> Xanthosine 5'-phosphate + Diphosphate (R02720, EC 3.6.1.66). Catalysed by XTP/dITP diphosphohydrolase: rdgB (B1s21122_05160).
- dIDP <=> dITP. ATP + dIDP <=> ADP + dITP (R03530, EC 2.7.4.6). Catalysed by nucleoside-diphosphate kinase: B1s21122_04635.
- dITP => 2'-Deoxyinosine 5'-phosphate. dITP + H2O <=> 2'-Deoxyinosine 5'-phosphate + Diphosphate (R03531, EC 3.6.1.66). Catalysed by XTP/dITP diphosphohydrolase: rdgB.
- Deoxyinosine <=> Hypoxanthine. Deoxyinosine + Orthophosphate <=> Hypoxanthine + 2-Deoxy-D-ribose 1-phosphate (R02748, EC 2.4.2.1). Catalysed by purine-nucleoside phosphorylase: B1s21122_01190.
- IDP <=> ITP. ATP + IDP <=> ADP + ITP (R00722, EC 2.7.4.6). Catalysed by nucleoside-diphosphate kinase: B1s21122_04635.
- dAMP <=> dADP. ATP + dAMP <=> ADP + dADP (R01547, EC 2.7.4.3). Catalysed by adenylate kinase: B1s21122_00925.
- Deoxyadenosine => Deoxyinosine. Deoxyadenosine + H2O <=> Deoxyinosine + Ammonia (R02556, EC 3.5.4.4). Catalysed by adenosine deaminase: B1s21122_01165.
- Deoxyadenosine <=> Adenine. Deoxyadenosine + Orthophosphate <=> Adenine + 2-Deoxy-D-ribose 1-phosphate (R02557, EC 2.4.2.1). Catalysed by purine-nucleoside phosphorylase: B1s21122_01190.

This pathway is Nucleotide metabolism - Candidatus Nanopelagicus limnae.
KEGG pathway abam01232
Class: Pathway map

Modules complete in this genome
- Adenine ribonucleotide biosynthesis, IMP => ADP,ATP (M00049)
- Pyrimidine ribonucleotide biosynthesis, UMP => UDP/UTP,CDP/CTP (M00052)
